One carbon pool by folate in Bacteroides caccae ATCC 43185
Subsystem of . (ModelSEED/MicrobiomeNotebooks), a genome-scale metabolic model of Bacteroides caccae ATCC 43185. It holds 9 reactions and 7 genes.
The model file names no subsystems; reactions are grouped by the subsystem or pathway that their identifiers have in BiGG, VMH, KEGG or MetaCyc, so a group may be only a fragment of its pathway.

- NADP + 5-Methyltetrahydrofolate <=> NADPH + H+ + 5-10-Methylenetetrahydrofolate in the cytosol. 5-methyltetrahydrofolate:NADP+ oxidoreductase (EC 1.5.1.20), encoded by BGJBIG_05945.
- NADP + 5-10-Methylenetetrahydrofolate <=> NADPH + 5-10-Methenyltetrahydrofolate in the cytosol. 5,10-methylenetetrahydrofolate:NADP+ oxidoreductase (EC 1.5.1.5), encoded by BGJBIG_16435.
- H2O + 5-10-Methenyltetrahydrofolate <=> H+ + 10-Formyltetrahydrofolate in the cytosol. 5,10-Methenyltetrahydrofolate 5-hydrolase(decyclizing) (EC 3.5.4.9), encoded by BGJBIG_16435.
- 2 H+ + Tetrahydrofolate + N-Formyl-GAR <=> H2O + 5-10-Methenyltetrahydrofolate + GAR in the cytosol. rxn03005 (EC 2.1.2.2), encoded by BGJBIG_04380.
- H2O + 5-10-Methenyltetrahydrofolate <=> H+ + 5-Formyltetrahydrofolate in the cytosol. S-Aminomethyldihydrolipoylprotein:(6S)-tetrahydrofolate aminomethyltransferase (ammonia-forming) (EC 2.1.2.10), encoded by BGJBIG_12835.
- NAD + 5-Methyltetrahydrofolate <=> NADH + H+ + 5-10-Methylenetetrahydrofolate in the cytosol. 5-methyltetrahydrofolate:NAD+ oxidoreductase (EC 1.5.1.20), encoded by BGJBIG_05945.
- ATP + Formate + Tetrahydrofolate => ADP + Phosphate + 10-Formyltetrahydrofolate in the cytosol. Formate:tetrahydrofolate ligase (ADP-forming) (EC 6.3.4.3), encoded by BGJBIG_12830.
- NADP + Tetrahydrofolate <=> NADPH + H+ + Dihydrofolate in the cytosol. 5,6,7,8-Tetrahydrofolate:NADP+ oxidoreductase (EC 1.5.1.3), encoded by BGJBIG_17320 or BGJBIG_18235.
- NADP + Dihydrofolate <=> NADPH + H+ + Folate in the cytosol. Dihydrofolate:NADP+ oxidoreductase (EC 1.5.1.3), encoded by BGJBIG_17320 or BGJBIG_18235.

Genes: BGJBIG_05945, BGJBIG_16435, BGJBIG_12830, BGJBIG_04380, BGJBIG_12835, BGJBIG_17320, BGJBIG_18235